bin3_SPAdes_re-assembly_contigs.fa_assembly.RAST.mdl (vicru93/Community-scale-metabolic-modelling-in-AD): One carbon pool by folate
Organism: an organism or community that the file does not name
9 reactions and 13 genes.
The model file names no subsystems; reactions are grouped by the subsystem or pathway that their identifiers have in BiGG, VMH, KEGG or MetaCyc, so a group may be only a fragment of its pathway.

- NADP + 5-Methyltetrahydrofolate ⇌ NADPH + H+ + 5-10-Methylenetetrahydrofolate in the cytosol. 5-methyltetrahydrofolate:NADP+ oxidoreductase (EC 1.5.1.20), encoded by bin3_SPAdes_re-assembly_contigs.fa_assembly.RAST.CDS.4303_mRNA and bin3_SPAdes_re-assembly_contigs.fa_assembly.RAST.CDS.3498_mRNA and bin3_SPAdes_re-assembly_contigs.fa_assembly.RAST.CDS.3498 and bin3_SPAdes_re-assembly_contigs.fa_assembly.RAST.CDS.4303.
- NADP + 5-10-Methylenetetrahydrofolate ⇌ NADPH + 5-10-Methenyltetrahydrofolate in the cytosol. 5,10-methylenetetrahydrofolate:NADP+ oxidoreductase (EC 1.5.1.5), encoded by bin3_SPAdes_re-assembly_contigs.fa_assembly.RAST.CDS.2604 and bin3_SPAdes_re-assembly_contigs.fa_assembly.RAST.CDS.3918.
- H2O + 5-10-Methenyltetrahydrofolate ⇌ H+ + 10-Formyltetrahydrofolate in the cytosol. 5,10-Methenyltetrahydrofolate 5-hydrolase(decyclizing) (EC 3.5.4.9), encoded by bin3_SPAdes_re-assembly_contigs.fa_assembly.RAST.CDS.2604 and bin3_SPAdes_re-assembly_contigs.fa_assembly.RAST.CDS.3918.
- 2 H+ + Tetrahydrofolate + N-Formyl-GAR ⇌ H2O + 5-10-Methenyltetrahydrofolate + GAR in the cytosol. rxn03005 (EC 2.1.2.2), encoded by bin3_SPAdes_re-assembly_contigs.fa_assembly.RAST.CDS.3744 and bin3_SPAdes_re-assembly_contigs.fa_assembly.RAST.CDS.3744_mRNA.
- H2O + 5-10-Methenyltetrahydrofolate ⇌ H+ + 5-Formyltetrahydrofolate in the cytosol. S-Aminomethyldihydrolipoylprotein:(6S)-tetrahydrofolate aminomethyltransferase (ammonia-forming) (EC 2.1.2.10), encoded by bin3_SPAdes_re-assembly_contigs.fa_assembly.RAST.CDS.2605_mRNA and bin3_SPAdes_re-assembly_contigs.fa_assembly.RAST.CDS.2605 and bin3_SPAdes_re-assembly_contigs.fa_assembly.RAST.CDS.3742_mRNA and bin3_SPAdes_re-assembly_contigs.fa_assembly.RAST.CDS.3742.
- NAD + 5-Methyltetrahydrofolate ⇌ NADH + H+ + 5-10-Methylenetetrahydrofolate in the cytosol. 5-methyltetrahydrofolate:NAD+ oxidoreductase (EC 1.5.1.20), encoded by bin3_SPAdes_re-assembly_contigs.fa_assembly.RAST.CDS.4303_mRNA and bin3_SPAdes_re-assembly_contigs.fa_assembly.RAST.CDS.3498_mRNA and bin3_SPAdes_re-assembly_contigs.fa_assembly.RAST.CDS.3498 and bin3_SPAdes_re-assembly_contigs.fa_assembly.RAST.CDS.4303.
- NADP + Tetrahydrofolate ⇌ NADPH + H+ + Dihydrofolate in the cytosol. 5,6,7,8-Tetrahydrofolate:NADP+ oxidoreductase (EC 1.5.1.3), encoded by bin3_SPAdes_re-assembly_contigs.fa_assembly.RAST.CDS.2601.
- NADP + Dihydrofolate ⇌ NADPH + H+ + Folate in the cytosol. Dihydrofolate:NADP+ oxidoreductase (EC 1.5.1.3), encoded by bin3_SPAdes_re-assembly_contigs.fa_assembly.RAST.CDS.2601.
- ATP + Formate + Tetrahydrofolate → ADP + Phosphate + 10-Formyltetrahydrofolate in the cytosol. Formate:tetrahydrofolate ligase (ADP-forming) (EC 6.3.4.3), no gene assigned.

Genes: bin3_SPAdes_re-assembly_contigs.fa_assembly.RAST.CDS.4303_mRNA, bin3_SPAdes_re-assembly_contigs.fa_assembly.RAST.CDS.3498_mRNA, bin3_SPAdes_re-assembly_contigs.fa_assembly.RAST.CDS.3498, bin3_SPAdes_re-assembly_contigs.fa_assembly.RAST.CDS.4303, bin3_SPAdes_re-assembly_contigs.fa_assembly.RAST.CDS.2604, bin3_SPAdes_re-assembly_contigs.fa_assembly.RAST.CDS.3918, bin3_SPAdes_re-assembly_contigs.fa_assembly.RAST.CDS.3744, bin3_SPAdes_re-assembly_contigs.fa_assembly.RAST.CDS.3744_mRNA, bin3_SPAdes_re-assembly_contigs.fa_assembly.RAST.CDS.2605_mRNA, bin3_SPAdes_re-assembly_contigs.fa_assembly.RAST.CDS.2605, bin3_SPAdes_re-assembly_contigs.fa_assembly.RAST.CDS.3742_mRNA, bin3_SPAdes_re-assembly_contigs.fa_assembly.RAST.CDS.3742, bin3_SPAdes_re-assembly_contigs.fa_assembly.RAST.CDS.2601